AGORA2 Bacillus cereus BDRD ST24: Transport, extracellular (part 2 of 2)
Organism: Bacillus cereus BDRD ST24
189 reactions and 240 genes.

reaction | equation | compartment | EC | gene rule | PMID
Glycyl-L-glutamine transport via ABC system | ATP [cytosol] + Glycyl-L-glutamine [extracellular space] + H2O [cytosol] => ADP [cytosol] + Glycyl-L-glutamine [cytosol] + H+ [cytosol] + phosphate [cytosol] | several | - | (BCERE0012_RS01110 or BCERE0012_RS05725 or BCERE0012_RS00910 or BCERE0012_RS04305) or (BCERE0012_RS10605 or BCERE0012_RS05735 or BCERE0012_RS01100 or BCERE0012_RS04145 or BCERE0012_RS04295 or BCERE0012_RS00900) or (BCERE0012_RS05730 or BCERE0012_RS00905 or BCERE0012_RS04300 or BCERE0012_RS01105) or (BCERE0012_RS17005 or BCERE0012_RS01090 or BCERE0012_RS13390 or BCERE0012_RS16995 or BCERE0012_RS00945 or BCERE0012_RS05715 or BCERE0012_RS04285 or BCERE0012_RS03955 or BCERE0012_RS13560 or BCERE0012_RS00915 or BCERE0012_RS17000 or BCERE0012_RS09590 or BCERE0012_RS00940 or BCERE0012_RS05745 or BCERE0012_RS08905) | -
Glycyl-L-glutamate transport via ABC system | ATP [cytosol] + Glycyl-L-glutamate [extracellular space] + H2O [cytosol] => ADP [cytosol] + Glycyl-L-glutamate [cytosol] + H+ [cytosol] + phosphate [cytosol] | several | - | (BCERE0012_RS05725 or BCERE0012_RS01110 or BCERE0012_RS04305 or BCERE0012_RS00910) or (BCERE0012_RS00900 or BCERE0012_RS04295 or BCERE0012_RS04145 or BCERE0012_RS01100 or BCERE0012_RS05735 or BCERE0012_RS10605) or (BCERE0012_RS01105 or BCERE0012_RS05730 or BCERE0012_RS00905 or BCERE0012_RS04300) or (BCERE0012_RS03955 or BCERE0012_RS13560 or BCERE0012_RS00945 or BCERE0012_RS05715 or BCERE0012_RS04285 or BCERE0012_RS16995 or BCERE0012_RS01090 or BCERE0012_RS17005 or BCERE0012_RS13390 or BCERE0012_RS05745 or BCERE0012_RS08905 or BCERE0012_RS00940 or BCERE0012_RS00915 or BCERE0012_RS17000 or BCERE0012_RS09590) | -
Transport of Glycylleucine by the Apical Pept1 Amino Acid Transporters | Glycylleucine [extracellular space] + H+ [extracellular space] => Glycylleucine [cytosol] + H+ [cytosol] | several | - | (BCERE0012_RS00910 or BCERE0012_RS04305 or BCERE0012_RS01110 or BCERE0012_RS05725) or (BCERE0012_RS10605 or BCERE0012_RS05735 or BCERE0012_RS04295 or BCERE0012_RS04145 or BCERE0012_RS01100 or BCERE0012_RS00900) or (BCERE0012_RS04300 or BCERE0012_RS05730 or BCERE0012_RS00905 or BCERE0012_RS01105) or (BCERE0012_RS16995 or BCERE0012_RS17005 or BCERE0012_RS01090 or BCERE0012_RS13390 or BCERE0012_RS03955 or BCERE0012_RS13560 or BCERE0012_RS00945 or BCERE0012_RS04285 or BCERE0012_RS05715 or BCERE0012_RS00940 or BCERE0012_RS17000 or BCERE0012_RS00915 or BCERE0012_RS09590 or BCERE0012_RS05745 or BCERE0012_RS08905) | -
Glycyl-L-methionine transport via ABC system | ATP [cytosol] + Glycyl-L-methionine [extracellular space] + H2O [cytosol] => ADP [cytosol] + Glycyl-L-methionine [cytosol] + H+ [cytosol] + phosphate [cytosol] | several | - | (BCERE0012_RS01110 or BCERE0012_RS05725 or BCERE0012_RS00910 or BCERE0012_RS04305) or (BCERE0012_RS01100 or BCERE0012_RS04145 or BCERE0012_RS04295 or BCERE0012_RS05735 or BCERE0012_RS10605 or BCERE0012_RS00900) or (BCERE0012_RS05730 or BCERE0012_RS04300 or BCERE0012_RS00905 or BCERE0012_RS01105) or (BCERE0012_RS00915 or BCERE0012_RS17000 or BCERE0012_RS09590 or BCERE0012_RS00940 or BCERE0012_RS05745 or BCERE0012_RS08905 or BCERE0012_RS17005 or BCERE0012_RS01090 or BCERE0012_RS13390 or BCERE0012_RS16995 or BCERE0012_RS00945 or BCERE0012_RS05715 or BCERE0012_RS04285 or BCERE0012_RS03955 or BCERE0012_RS13560) | -
Glycyl-L-phenylalanine transport via ABC system | ATP [cytosol] + Glycylphenylalanine [extracellular space] + H2O [cytosol] => ADP [cytosol] + Glycylphenylalanine [cytosol] + H+ [cytosol] + phosphate [cytosol] | several | - | (BCERE0012_RS00910 or BCERE0012_RS04305 or BCERE0012_RS05725 or BCERE0012_RS01110) or (BCERE0012_RS04145 or BCERE0012_RS04295 or BCERE0012_RS01100 or BCERE0012_RS05735 or BCERE0012_RS10605 or BCERE0012_RS00900) or (BCERE0012_RS01105 or BCERE0012_RS00905 or BCERE0012_RS05730 or BCERE0012_RS04300) or (BCERE0012_RS05745 or BCERE0012_RS08905 or BCERE0012_RS17000 or BCERE0012_RS00915 or BCERE0012_RS09590 or BCERE0012_RS00940 or BCERE0012_RS00945 or BCERE0012_RS04285 or BCERE0012_RS05715 or BCERE0012_RS03955 or BCERE0012_RS13560 or BCERE0012_RS01090 or BCERE0012_RS17005 or BCERE0012_RS13390 or BCERE0012_RS16995) | -
Glycyl-L-proline transport via ABC system | ATP [cytosol] + Glycylproline [extracellular space] + H2O [cytosol] => ADP [cytosol] + Glycylproline [cytosol] + H+ [cytosol] + phosphate [cytosol] | several | - | (BCERE0012_RS00910 or BCERE0012_RS04305 or BCERE0012_RS01110 or BCERE0012_RS05725) or (BCERE0012_RS04145 or BCERE0012_RS04295 or BCERE0012_RS01100 or BCERE0012_RS05735 or BCERE0012_RS10605 or BCERE0012_RS00900) or (BCERE0012_RS05730 or BCERE0012_RS00905 or BCERE0012_RS04300 or BCERE0012_RS01105) or (BCERE0012_RS00945 or BCERE0012_RS05715 or BCERE0012_RS04285 or BCERE0012_RS03955 or BCERE0012_RS13560 or BCERE0012_RS17005 or BCERE0012_RS01090 or BCERE0012_RS13390 or BCERE0012_RS16995 or BCERE0012_RS05745 or BCERE0012_RS08905 or BCERE0012_RS17000 or BCERE0012_RS00915 or BCERE0012_RS09590 or BCERE0012_RS00940) | -
Glycyl-L-tyrosine transport via ABC system | ATP [cytosol] + Glycyl-L-tyrosine [extracellular space] + H2O [cytosol] => ADP [cytosol] + Glycyl-L-tyrosine [cytosol] + H+ [cytosol] + phosphate [cytosol] | several | - | (BCERE0012_RS01110 or BCERE0012_RS05725 or BCERE0012_RS00910 or BCERE0012_RS04305) or (BCERE0012_RS00900 or BCERE0012_RS05735 or BCERE0012_RS10605 or BCERE0012_RS04295 or BCERE0012_RS04145 or BCERE0012_RS01100) or (BCERE0012_RS05730 or BCERE0012_RS04300 or BCERE0012_RS00905 or BCERE0012_RS01105) or (BCERE0012_RS16995 or BCERE0012_RS13390 or BCERE0012_RS17005 or BCERE0012_RS01090 or BCERE0012_RS13560 or BCERE0012_RS03955 or BCERE0012_RS05715 or BCERE0012_RS04285 or BCERE0012_RS00945 or BCERE0012_RS00940 or BCERE0012_RS09590 or BCERE0012_RS00915 or BCERE0012_RS17000 or BCERE0012_RS08905 or BCERE0012_RS05745) | -
H2O Transport via Diffusion | H2O [extracellular space] <=> H2O [cytosol] | several | - | - | -
h2s transport (diffusion) | Hydrogen sulfide [extracellular space] <=> Hydrogen sulfide [cytosol] | several | - | - | -
Heme transport via ABC system | ATP [cytosol] + H2O [cytosol] + Protoheme [extracellular space] => ADP [cytosol] + H+ [cytosol] + Protoheme [cytosol] + phosphate [cytosol] | several | 3.6.3.41 | - | -
hexanesulfonate transport via ABC system | ATP [cytosol] + H2O [cytosol] + hexanesulfonate [extracellular space] => ADP [cytosol] + H+ [cytosol] + hexanesulfonate [cytosol] + phosphate [cytosol] | several | - | BCERE0012_RS13855 and BCERE0012_RS13850 and BCERE0012_RS13845 | -
Mercury (Hg+2) ABC transporter | ATP [cytosol] + H2O [cytosol] + Hg2+ [cytosol] => ADP [cytosol] + H+ [cytosol] + Hg2+ [extracellular space] + phosphate [cytosol] | several | - | BCERE0012_RS17670 or BCERE0012_RS02060 | -
L-histidine reversible transport via proton symport | H+ [extracellular space] + L-histidine [extracellular space] <=> H+ [cytosol] + L-histidine [cytosol] | several | - | - | -
Hypoxanthine Transport | Hypoxanthine [extracellular space] <=> Hypoxanthine [cytosol] | several | - | BCERE0012_RS03245 or BCERE0012_RS03625 | -
L-isoleucine transport via ABC system | ATP [cytosol] + H2O [cytosol] + L-isoleucine [extracellular space] => ADP [cytosol] + H+ [cytosol] + L-isoleucine [cytosol] + phosphate [cytosol] | several | - | 526974.3.2371_26.peg or 526974.3.2372_23.peg or 526974.3.2373_24.peg or 526974.3.2374_25.peg or 526974.3.2375_22.peg | -
L-isoleucine reversible transport via proton symport | H+ [extracellular space] + L-isoleucine [extracellular space] <=> H+ [cytosol] + L-isoleucine [cytosol] | several | - | BCERE0012_RS06730 or BCERE0012_RS09695 or BCERE0012_RS08695 or BCERE0012_RS03225 or BCERE0012_RS21830 or BCERE0012_RS04140 | -
Transport of L-Isoleucine  via Sodium Symport | L-isoleucine [extracellular space] + Sodium [extracellular space] => L-isoleucine [cytosol] + Sodium [cytosol] | several | - | 526974.3.1060_27.peg or 526974.3.1061_28.peg or 526974.3.1377_27.peg or 526974.3.1915_27.peg or 526974.3.2391_27.peg or 526974.3.2591_27.peg or 526974.3.5122_27.peg | -
Indole-3-pyruvate decarboxylase | H+ + Indolepyruvate <=> CO2 + indol-3-ylacetaldehyde | cytosol | 4.1.1.43, 4.1.1.74 | BCERE0012_RS11670 | -
isethionate transport via ABC system | ATP [cytosol] + H2O [cytosol] + Isethionic acid [extracellular space] => ADP [cytosol] + H+ [cytosol] + Isethionic acid [cytosol] + phosphate [cytosol] | several | - | BCERE0012_RS13855 and BCERE0012_RS13850 and BCERE0012_RS13845 | -
Isoniazid permease | Isoniazid [extracellular space] <=> Isoniazid [cytosol] | several | - | - | -
L-cysteate transport via ABC system | L-cysteate(1-) [extracellular space] + ATP [cytosol] + H2O [cytosol] => L-cysteate(1-) [cytosol] + ADP [cytosol] + H+ [cytosol] + phosphate [cytosol] | several | - | BCERE0012_RS13850 and BCERE0012_RS13845 and BCERE0012_RS13855 | -
L-leucine transport via ABC system | ATP [cytosol] + H2O [cytosol] + L-leucine [extracellular space] => ADP [cytosol] + H+ [cytosol] + L-leucine [cytosol] + phosphate [cytosol] | several | - | 526974.3.2371_26.peg or 526974.3.2372_23.peg or 526974.3.2373_24.peg or 526974.3.2374_25.peg or 526974.3.2375_22.peg | -
L-leucine reversible transport via proton symport | H+ [extracellular space] + L-leucine [extracellular space] <=> H+ [cytosol] + L-leucine [cytosol] | several | - | BCERE0012_RS06730 or BCERE0012_RS09695 or BCERE0012_RS08695 or BCERE0012_RS03225 or BCERE0012_RS21830 or BCERE0012_RS04140 | -
Transport of L-Leucine via Sodium Symport | L-leucine [extracellular space] + Sodium [extracellular space] => L-leucine [cytosol] + Sodium [cytosol] | several | - | 526974.3.1060_27.peg or 526974.3.1061_28.peg or 526974.3.1377_27.peg or 526974.3.1915_27.peg or 526974.3.2391_27.peg or 526974.3.2591_27.peg or 526974.3.5122_27.peg | -
L-lysine transport out via proton antiport (cytoplasm to extracellular) | H+ [extracellular space] + L-lysine [cytosol] => H+ [cytosol] + L-lysine [extracellular space] | several | - | BCERE0012_RS11305 or BCERE0012_RS07795 or BCERE0012_RS09200 | -
L-Lactate Reversible Transport via Proton Symport | H+ [extracellular space] + L-lactate [extracellular space] <=> H+ [cytosol] + L-lactate [cytosol] | several | - | WP_000109096.1 or BCERE0012_RS25130 or BCERE0012_RS02840 or WP_001099346.1 or BCERE0012_RS05960 | -
maltohexaose transport via ABC system | ATP [cytosol] + H2O [cytosol] + Maltohexaose [extracellular space] => ADP [cytosol] + H+ [cytosol] + Maltohexaose [cytosol] + phosphate [cytosol] | several | - | BCERE0012_RS19150 or BCERE0012_RS19155 or BCERE0012_RS19130 or BCERE0012_RS19145 | -
Maltotriose transport via ABC system | ATP [cytosol] + H2O [cytosol] + maltotriose [extracellular space] => ADP [cytosol] + H+ [cytosol] + maltotriose [cytosol] + phosphate [cytosol] | several | 3.6.3 | BCERE0012_RS19150 and BCERE0012_RS19155 and BCERE0012_RS19145 and BCERE0012_RS19130 | -
maltose transport via ABC system | ATP [cytosol] + H2O [cytosol] + Maltose [extracellular space] => ADP [cytosol] + H+ [cytosol] + Maltose [cytosol] + phosphate [cytosol] | several | 3.6.3.19 | BCERE0012_RS19130 or (BCERE0012_RS19145 and BCERE0012_RS19155 and BCERE0012_RS19150) | -
maltose transport via PEP:Pyr PTS | Maltose [extracellular space] + Phosphoenolpyruvate [cytosol] => Maltose 6-phosphate [cytosol] + Pyruvate [cytosol] | several | - | BCERE0012_RS19345 and BCERE0012_RS01870 and unknown gene and BCERE0012_RS01870 | -
D-mannose transport via PEP:Pyr PTS | D-Mannose [extracellular space] + Phosphoenolpyruvate [cytosol] => D-Mannose 6-phosphate [cytosol] + Pyruvate [cytosol] | several | - | BCERE0012_RS25305 and BCERE0012_RS25305 and BCERE0012_RS25305 and unknown gene and BCERE0012_RS19345 | -
Methanol Diffusion | methanol [extracellular space] <=> methanol [cytosol] | several | - | - | -
L-methionyl-L-alanine transport via ABC system | ATP [cytosol] + H2O [cytosol] + L-methionyl-L-alanine [extracellular space] => ADP [cytosol] + H+ [cytosol] + L-methionyl-L-alanine [cytosol] + phosphate [cytosol] | several | - | (BCERE0012_RS05725 or BCERE0012_RS01110 or BCERE0012_RS04305 or BCERE0012_RS00910) or (BCERE0012_RS00900 or BCERE0012_RS10605 or BCERE0012_RS05735 or BCERE0012_RS04295 or BCERE0012_RS04145 or BCERE0012_RS01100) or (BCERE0012_RS01105 or BCERE0012_RS04300 or BCERE0012_RS05730 or BCERE0012_RS00905) or (BCERE0012_RS09590 or BCERE0012_RS17000 or BCERE0012_RS00915 or BCERE0012_RS00940 or BCERE0012_RS08905 or BCERE0012_RS05745 or BCERE0012_RS13390 or BCERE0012_RS01090 or BCERE0012_RS17005 or BCERE0012_RS16995 or BCERE0012_RS04285 or BCERE0012_RS05715 or BCERE0012_RS00945 or BCERE0012_RS03955 or BCERE0012_RS13560) | -
D-methionine transport via ABC system | ATP [cytosol] + H2O [cytosol] + D-Methionine [extracellular space] => ADP [cytosol] + H+ [cytosol] + D-Methionine [cytosol] + phosphate [cytosol] | several | - | (BCERE0012_RS01555 or BCERE0012_RS00835 or BCERE0012_RS24010) and (BCERE0012_RS24005 or WP_000735099.1 or BCERE0012_RS01550 or WP_000721598.1 or WP_000757013.1 or BCERE0012_RS24000 or BCERE0012_RS00845) and unknown gene | -
L-methionine S-oxide transport via ABC system | ATP [cytosol] + H2O [cytosol] + L-Methionine Sulfoxide [extracellular space] => ADP [cytosol] + H+ [cytosol] + L-Methionine Sulfoxide [cytosol] + phosphate [cytosol] | several | - | (WP_000735099.1 or BCERE0012_RS24005 or BCERE0012_RS01550 or WP_000721598.1 or WP_000757013.1 or BCERE0012_RS24000 or BCERE0012_RS00845) and (BCERE0012_RS01555 or BCERE0012_RS00835 or BCERE0012_RS24010) and unknown gene | -
L-methionine R-oxide transport via ABC system | ATP [cytosol] + H2O [cytosol] + L-methionine-R-sulfoxide [extracellular space] => ADP [cytosol] + H+ [cytosol] + L-methionine-R-sulfoxide [cytosol] + phosphate [cytosol] | several | - | unknown gene and (BCERE0012_RS24000 or BCERE0012_RS00845 or WP_000735099.1 or BCERE0012_RS24005 or BCERE0012_RS01550 or WP_000721598.1 or WP_000757013.1) and (BCERE0012_RS01555 or BCERE0012_RS24010 or BCERE0012_RS00835) | -
L-methionine transport via ABC system | ATP [cytosol] + H2O [cytosol] + L-methionine [extracellular space] => ADP [cytosol] + H+ [cytosol] + L-methionine [cytosol] + phosphate [cytosol] | several | - | 526974.3.2916_23.peg or 526974.3.3190_28.peg or 526974.3.3191_27.peg or 526974.3.3192_26.peg or 526974.3.5569_25.peg or 526974.3.5570_25.peg or 526974.3.5571_24.peg or 526974.3.5572_23.peg or 526974.3.569_25.peg or 526974.3.570_24.peg or 526974.3.571_23.peg | -
L-methionine reversible transport via proton symport | H+ [extracellular space] + L-methionine [extracellular space] <=> H+ [cytosol] + L-methionine [cytosol] | several | - | 526974.3.1922.peg | -
Menaquinone Secretion/ Uptake (Menaquinone 8) | Menaquinone 8 [cytosol] <=> Menaquinone 8 [extracellular space] | several | - | - | -
mannitol transport via PEP:Pyr PTS | D-Mannitol [extracellular space] + Phosphoenolpyruvate [cytosol] => D-Mannitol 1-phosphate [cytosol] + Pyruvate [cytosol] | several | - | unknown genes and BCERE0012_RS19345 and unknown genes | -
manganese transport in via proton symport | H+ [extracellular space] + Mn2+ [extracellular space] => H+ [cytosol] + Mn2+ [cytosol] | several | - | BCERE0012_RS08860 | -
molybdate transport via ABC system | ATP [cytosol] + H2O [cytosol] + Molybdate [extracellular space] => ADP [cytosol] + H+ [cytosol] + Molybdate [cytosol] + phosphate [cytosol] | several | 3.6.3.29 | BCERE0012_RS00980 | -
MOPS transport via ABC system | ATP [cytosol] + H2O [cytosol] + 3-(n-Morpholino)Propanesulfonic Acid [extracellular space] => ADP [cytosol] + H+ [cytosol] + 3-(n-Morpholino)Propanesulfonic Acid [cytosol] + phosphate [cytosol] | several | - | BCERE0012_RS13855 and BCERE0012_RS13850 and BCERE0012_RS13845 | -
Menaquinone 7 secretion | Menaquinone 7 [cytosol] => Menaquinone 7 [extracellular space] | several | - | - | -
methanesulfonate transport via ABC system (periplasm) | ATP [cytosol] + H2O [cytosol] + methanesulfonate [extracellular space] => ADP [cytosol] + H+ [cytosol] + methanesulfonate [cytosol] + phosphate [cytosol] | several | - | BCERE0012_RS13845 and BCERE0012_RS13850 and BCERE0012_RS13855 | -
Uptake of Nicotinic Acid | Nicotinate [extracellular space] => Nicotinate [cytosol] | several | - | 526974.3.304.peg | -
Sodium Proton Antiporter (H:Na Is 1:1) | H+ [extracellular space] + Sodium [cytosol] <=> H+ [cytosol] + Sodium [extracellular space] | several | - | (BCERE0012_RS04060 or BCERE0012_RS24235 or BCERE0012_RS22885) or BCERE0012_RS03270 or ((WP_000711522.1 or WP_000253736.1 or WP_000843990.1 or BCERE0012_RS26950) and BCERE0012_RS03270) | -
Transport of Ammonium ion | Ammonium [extracellular space] <=> Ammonium [cytosol] | several | 3.2.1.18 | - | -
NMN permease | NMN [extracellular space] => NMN [cytosol] | several | - | 526974.3.2940_8.peg | -
nitrate transport in via proton symport | H+ [extracellular space] + Nitrate [extracellular space] => H+ [cytosol] + Nitrate [cytosol] | several | - | BCERE0012_RS10140 | -
nitrate transport in via nitrite antiport | Nitrite [cytosol] + Nitrate [extracellular space] => Nitrite [extracellular space] + Nitrate [cytosol] | several | - | 526974.3.2675_15.peg | -
O2 transport in via diffusion | O2 [extracellular space] => O2 [cytosol] | several | - | - | -
Orotate Transporter | H+ [extracellular space] + Orotate [extracellular space] => H+ [cytosol] + Orotate [cytosol] | several | - | - | -
Oxalate secretion by diffusion | oxalate(2-) [cytosol] => oxalate(2-) [extracellular space] | several | - | - | -
Lead (Pb+2) ABC transporter | ATP [cytosol] + H2O [cytosol] + Lead [cytosol] => ADP [cytosol] + H+ [cytosol] + Lead [extracellular space] + phosphate [cytosol] | several | - | BCERE0012_RS17670 or BCERE0012_RS02060 | -
pimelate transport via diffusion, reversible | Pimelate [extracellular space] <=> Pimelate [cytosol] | several | - | - | -
phosphate transport via ABC system | ATP [cytosol] + H2O [cytosol] + phosphate [extracellular space] => ADP [cytosol] + H+ [cytosol] + 2 phosphate [cytosol] | several | 3.6.3.27 | (BCERE0012_RS03335 or BCERE0012_RS20565) and BCERE0012_RS20550 and (BCERE0012_RS03325 or BCERE0012_RS20555) and (BCERE0012_RS20560 or BCERE0012_RS03330) | -
PIt6b irreversible | H+ [extracellular space] + phosphate [extracellular space] => H+ [cytosol] + phosphate [cytosol] | several | - | BCERE0012_RS06670 | -
PIt7ir | 3 Sodium [extracellular space] + phosphate [extracellular space] => 3 Sodium [cytosol] + phosphate [cytosol] | several | - | BCERE0012_RS03430 | -
Pantothenate sodium symporter | Sodium [extracellular space] + (R)-Pantothenate [extracellular space] => Sodium [cytosol] + (R)-Pantothenate [cytosol] | several | - | 526974.3.4108_1.peg or 526974.3.4209.peg | -
Diphosphate export via proton symport | H+ [cytosol] + Diphosphate [cytosol] => H+ [extracellular space] + Diphosphate [extracellular space] | several | - | BCERE0012_RS06670 | -
Transport of Proline via Pat4 | L-proline [extracellular space] <=> L-proline [cytosol] | several | - | BCERE0012_RS14245 | -
L proline transport in via proton symport | H+ [extracellular space] + L-proline [extracellular space] => H+ [cytosol] + L-proline [cytosol] | several | - | BCERE0012_RS14245 | -
Na+/Proline-L Symporter | Sodium [extracellular space] + L-proline [extracellular space] => Sodium [cytosol] + L-proline [cytosol] | several | - | BCERE0012_RS05910 | -
Putrescine-ABC transport | ATP [cytosol] + H2O [cytosol] + Putrescine [extracellular space] => ADP [cytosol] + H+ [cytosol] + phosphate [cytosol] + Putrescine [cytosol] | several | 3.6.3.31 | unknown gene and BCERE0012_RS06130 and unknown gene and BCERE0012_RS06135 and unknown gene and BCERE0012_RS06140 and BCERE0012_RS06145 | -
riboflavin transport in via proton symport reversible | H+ [extracellular space] + Riboflavin [extracellular space] <=> H+ [cytosol] + Riboflavin [cytosol] | several | - | BCERE0012_RS07115 | -
Riboflavin Transport (ATP Dependent) | ATP [cytosol] + H2O [cytosol] + Riboflavin [extracellular space] => ADP [cytosol] + H+ [cytosol] + phosphate [cytosol] + Riboflavin [cytosol] | several | - | 526974.3.1989.peg | -
salicin transport via PEP:Pyr PTS | Phosphoenolpyruvate [cytosol] + Salicin [extracellular space] => Pyruvate [cytosol] + Salicin 6-phosphate [cytosol] | several | - | unknown genes and BCERE0012_RS19345 and unknown genes | -
D sorbitol transport via PEPPyr PTS | Phosphoenolpyruvate [cytosol] + D-glucitol [extracellular space] => Pyruvate [cytosol] + D-Sorbitol 6-phosphate [cytosol] | several | - | unknown genes and BCERE0012_RS19345 and unknown genes | -
sulfate transport in via proton symport | H+ [extracellular space] + sulfate [extracellular space] <=> H+ [cytosol] + sulfate [cytosol] | several | - | BCERE0012_RS04210 or BCERE0012_RS03065 | -
spermidine transport via ABC system | ATP [cytosol] + H2O [cytosol] + Spermidine [extracellular space] => ADP [cytosol] + H+ [cytosol] + phosphate [cytosol] + Spermidine [cytosol] | several | 3.6.3.31 | unknown gene and BCERE0012_RS06130 and unknown gene and BCERE0012_RS06135 and unknown gene and BCERE0012_RS06140 and BCERE0012_RS06145 | -
succinate transport via proton symport | H+ [extracellular space] + Succinate [extracellular space] <=> H+ [cytosol] + Succinate [cytosol] | several | - | - | -
sucrose transport via PEP:Pyr PTS | Phosphoenolpyruvate [cytosol] + Sucrose [extracellular space] => Pyruvate [cytosol] + Sucrose 6-phosphate [cytosol] | several | 2.7.1.69 | unknown gene and BCERE0012_RS19345 and BCERE0012_RS03595 and BCERE0012_RS03595 | -
sulfoacetate transport via ABC system | ATP [cytosol] + H2O [cytosol] + sulfoacetate [extracellular space] => ADP [cytosol] + H+ [cytosol] + phosphate [cytosol] + sulfoacetate [cytosol] | several | - | BCERE0012_RS13845 and BCERE0012_RS13850 and BCERE0012_RS13855 | -
sulfate transport via ABC system | ATP [cytosol] + H2O [cytosol] + sulfate [extracellular space] => ADP [cytosol] + H+ [cytosol] + phosphate [cytosol] + sulfate [cytosol] | several | 3.6.3.25 | BCERE0012_RS05220 and BCERE0012_RS05230 and BCERE0012_RS05215 and BCERE0012_RS05225 | -
taurine transport via ABC system | ATP [cytosol] + H2O [cytosol] + Taurine [extracellular space] => ADP [cytosol] + H+ [cytosol] + phosphate [cytosol] + Taurine [cytosol] | several | 3.6.3.36 | BCERE0012_RS13855 and BCERE0012_RS13845 and BCERE0012_RS13850 | -
thiamine transport via ABC system | ATP [cytosol] + H2O [cytosol] + Thiamin [extracellular space] => ADP [cytosol] + H+ [cytosol] + phosphate [cytosol] + Thiamin [cytosol] | several | - | 526974.3.1268_23.peg or 526974.3.1269_24.peg or 526974.3.1270_25.peg or 526974.3.5459_24.peg or 526974.3.5460_25.peg or 526974.3.674_24.peg or 526974.3.675_23.peg or 526974.3.676_25.peg | -
L-threonine reversible transport via proton symport | H+ [extracellular space] + L-threonine [extracellular space] <=> H+ [cytosol] + L-threonine [cytosol] | several | - | - | -
trehalose transport via PEP:Pyr PTS | Phosphoenolpyruvate [cytosol] + Trehalose [extracellular space] => Pyruvate [cytosol] + alpha,alpha-Trehalose 6-phosphate [cytosol] | several | 2.7.1.69 | BCERE0012_RS02935 and unknown gene and BCERE0012_RS19345 and BCERE0012_RS02935 | -
thiosulfate transport via ABC system | ATP [cytosol] + H2O [cytosol] + thiosulfate(2-) [extracellular space] => ADP [cytosol] + H+ [cytosol] + phosphate [cytosol] + thiosulfate(2-) [cytosol] | several | 3.6.3.25 | BCERE0012_RS05215 or BCERE0012_RS05230 | -
uracil transport in via proton symport | H+ [extracellular space] + uracil [extracellular space] => H+ [cytosol] + uracil [cytosol] | several | - | BCERE0012_RS18065 | -
L-valine transport via ABC system | ATP [cytosol] + H2O [cytosol] + L-valine [extracellular space] => ADP [cytosol] + H+ [cytosol] + phosphate [cytosol] + L-valine [cytosol] | several | - | 526974.3.2371_26.peg or 526974.3.2372_23.peg or 526974.3.2373_24.peg or 526974.3.2374_25.peg or 526974.3.2375_22.peg | -
L-valine reversible transport via proton symport | H+ [extracellular space] + L-valine [extracellular space] <=> H+ [cytosol] + L-valine [cytosol] | several | - | BCERE0012_RS08695 or BCERE0012_RS03225 or BCERE0012_RS04140 or BCERE0012_RS21830 or BCERE0012_RS06730 or BCERE0012_RS09695 | -
L-Valine Transport in via Sodium Symport | Sodium [extracellular space] + L-valine [extracellular space] => Sodium [cytosol] + L-valine [cytosol] | several | - | 526974.3.1060_27.peg or 526974.3.1061_28.peg or 526974.3.1377_27.peg or 526974.3.1915_27.peg or 526974.3.2391_27.peg or 526974.3.2591_27.peg or 526974.3.5122_27.peg | -
xanthine transport in via proton symport | H+ [extracellular space] + Xanthine [extracellular space] => H+ [cytosol] + Xanthine [cytosol] | several | - | 526974.3.2082.peg or 526974.3.333.peg | -
Major Facilitator (Mfs) Tcdb:2.A.18.6.3 | L-glutamate [extracellular space] + Sodium [extracellular space] => L-glutamate [cytosol] + Sodium [cytosol] | several | - | BCERE0012_RS07000 or BCERE0012_RS25075 | -
Major Facilitator(MFS) TCDB:2.A.1.14.6 | Chloride [extracellular space] <=> Chloride [cytosol] | several | - | WP_000182455.1 or BCERE0012_RS25640 | -
Major Facilitator (Mfs) Tcdb:2.A.18.8.1 | H+ [extracellular space] + L-serine [extracellular space] => H+ [cytosol] + L-serine [cytosol] | several | - | BCERE0012_RS03240 or BCERE0012_RS15645 | -
Major Facilitator (Mfs) Tcdb:2.A.1.44.1 | L-serine [extracellular space] <=> L-serine [cytosol] | several | - | 526974.3.3866_11.peg | -
Copper transport via ABC system | ATP [cytosol] + Cu2+ [extracellular space] + H2O [cytosol] => ADP [cytosol] + Cu2+ [cytosol] + H+ [cytosol] + phosphate [cytosol] | several | 3.6.3.4 | BCERE0012_RS02060 or BCERE0012_RS17670 | -
Copper export via ATPase | ATP [cytosol] + Cu2+ [cytosol] + H2O [cytosol] => ADP [cytosol] + Cu2+ [extracellular space] + H+ [cytosol] + phosphate [cytosol] | several | 3.6.3, 3.6.3.4 | BCERE0012_RS17670 or BCERE0012_RS02060 | -
magnesium transport via ABC system | ATP [cytosol] + H2O [cytosol] + magnesium [extracellular space] => ADP [cytosol] + H+ [cytosol] + magnesium [cytosol] + phosphate [cytosol] | several | 3.6.3.2 | - | -
magnesium transport in/out via permease (no H+) | magnesium [cytosol] <=> magnesium [extracellular space] | several | - | (WP_000964949.1 or WP_000388923.1 or WP_000932389.1) or (BCERE0012_RS19545 or BCERE0012_RS09635 or WP_002026281.1 or BCERE0012_RS14990) | -
D-ribose transport out via ABC system | ATP [cytosol] + H2O [cytosol] + D-ribose [cytosol] => ADP [cytosol] + H+ [cytosol] + phosphate [cytosol] + D-ribose [extracellular space] | several | - | BCERE0012_RS03105 and BCERE0012_RS03115 and BCERE0012_RS03110 and BCERE0012_RS03120 | -
D-ribose transport via ABC system | ATP [cytosol] + H2O [cytosol] + D-ribose [extracellular space] => ADP [cytosol] + H+ [cytosol] + phosphate [cytosol] + D-ribose [cytosol] | several | 3.6.3.17 | BCERE0012_RS03115 and BCERE0012_RS03105 and BCERE0012_RS03120 and BCERE0012_RS03110 | -